Fatty acid biosynthesis in Lacticaseibacillus casei BL23
Subsystem of Lactobacillus casei BL23 (Tjmoutinho/Lactobacillus), a genome-scale metabolic model of Lacticaseibacillus casei BL23. It holds 12 reactions and 5 genes.
The model file names no subsystems; reactions are grouped by the subsystem or pathway that their identifiers have in BiGG, VMH, KEGG or MetaCyc, so a group may be only a fragment of its pathway.

- CoA + H+ + hexadecanoyl-acp <-> Palmitoyl-CoA + ACP in the cytosol. [Acyl-carrier-protein] acetyltransferase, encoded by 543734_._4_._peg_._2183.
- H+ + Malonyl-CoA + ACP <-> CoA + Malonyl-acyl-carrierprotein- in the cytosol. Malonyl-CoA:[acyl-carrier-protein] S-malonyltransferase (EC 2.3.1.39, 2.3.1.85, 2.3.1.86), encoded by 543734_._4_._peg_._2183.
- Butyryl-ACP + Malonyl-acyl-carrierprotein- -> CO2 + 3-Oxohexanoyl-[acp] + ACP in the cytosol. butyryl-[acyl-carrier protein]:malonyl-[acyl-carrier-protein] C-acyltransferase (decarboxylating) (EC 2.3.1.179, 2.3.1.180, 2.3.1.41), encoded by 543734_._4_._peg_._2181 and 543734_._4_._peg_._2186.
- Acetyl-CoA + ACP <-> CoA + Acetyl-ACP in the cytosol. acetyl-CoA:[acyl-carrier-protein] S-acetyltransferase (EC 2.3.1.179, 2.3.1.180, 2.3.1.38), encoded by 543734_._4_._peg_._2181 and 543734_._4_._peg_._2186.
- Malonyl-acyl-carrierprotein- + Acetyl-ACP -> CO2 + Acetoacetyl-ACP + ACP in the cytosol. Acyl-[acyl-carrier-protein]:malonyl-[acyl-carrier-protein] C-acyltransferase (decarboxylating) (EC 2.3.1.179, 2.3.1.180, 2.3.1.41), encoded by 543734_._4_._peg_._2181 and 543734_._4_._peg_._2186.
- H+ + Hexanoyl-ACP + Malonyl-acyl-carrierprotein- -> CO2 + 3-oxooctanoyl-acp + ACP in the cytosol. hexanoyl-[acyl-carrier protein]:malonyl-[acyl-carrier-protein] C-acyltransferase (decarboxylating) (EC 2.3.1.179, 2.3.1.180, 2.3.1.41), encoded by 543734_._4_._peg_._2181 and 543734_._4_._peg_._2186.
- Decanoyl-ACP + Malonyl-acyl-carrierprotein- -> CO2 + 3-oxododecanoyl-acp + ACP in the cytosol. Decanoyl-[acyl-carrier protein]:malonyl-[acyl-carrier-protein] C-acyltransferase (decarboxylating) (EC 2.3.1.179, 2.3.1.180, 2.3.1.41), encoded by 543734_._4_._peg_._2181 and 543734_._4_._peg_._2186.
- Dodecanoyl-ACP + Malonyl-acyl-carrierprotein- -> CO2 + 3-oxotetradecanoyl-acp + ACP in the cytosol. dodecanoyl-[acyl-carrier-protein]:malonyl-[acyl-carrier-protein] C-acyltransferase (decarboxylating) (EC 2.3.1.179, 2.3.1.180, 2.3.1.41), encoded by 543734_._4_._peg_._2181 and 543734_._4_._peg_._2186.
- Myristoyl-ACP + Malonyl-acyl-carrierprotein- -> CO2 + 3-oxohexadecanoyl-acp + ACP in the cytosol. Tetradecanoyl-[acyl-carrier protein]:malonyl-[acyl-carrier-protein] C-acyltransferase (decarboxylating) (EC 2.3.1.179, 2.3.1.180, 2.3.1.41), encoded by 543734_._4_._peg_._2181 and 543734_._4_._peg_._2186.
- Octanoyl-ACP + Malonyl-acyl-carrierprotein- -> CO2 + 3-oxodecanoyl-acp + ACP in the cytosol. Octanoyl-[acyl-carrier protein]:malonyl-[acyl-carrier-protein] C-acyltransferase (decarboxylating) (EC 2.3.1.179, 2.3.1.180, 2.3.1.41), encoded by 543734_._4_._peg_._2181 and 543734_._4_._peg_._2186.
- ATP + CoA + Palmitate -> PPi + AMP + H+ + Palmitoyl-CoA in the cytosol. Palmitate:CoA ligase (AMP-forming) (EC 6.2.1.3), encoded by 543734_._4_._peg_._2502.
- ATP + Acetyl-CoA + H2CO3 <-> ADP + Phosphate + H+ + Malonyl-CoA in the cytosol. Acetyl-CoA:carbon-dioxide ligase (ADP-forming) (EC 6.4.1.2), encoded by 543734_._4_._peg_._1978.